ecModel (SysBioChalmers/EnzymeConstrained_humanModels): Transport reactions (part 2 of 14)
Organism: Homo sapiens
3089 reactions and 315 genes.

reaction | equation | compartment | EC | gene rule | PMID
(No3) | 4.6296e-05 prot_Q01469 [extracellular] + pmet_HMR_0364 [extracellular] -> DPA [cytosol] | several | - | FABP5 | -
(No4) | 4.6296e-05 prot_Q6P1M0 [extracellular] + pmet_HMR_0364 [extracellular] -> DPA [cytosol] | several | - | SLC27A4 | -
(arm) | eicosanoate -> pmet_HMR_0282 | extracellular | - | SLC27A1 or SLC27A3 or FABP5 or SLC27A4 | -
(No1) | 4.6296e-05 prot_Q6PCB7 [extracellular] + pmet_HMR_0282 [extracellular] -> eicosanoate [cytosol] | several | - | SLC27A1 | -
HMR 0287 | ATP [cytosol] + eicosanoate [cytosol] + H2O [cytosol] -> ADP [cytosol] + eicosanoate [extracellular] + Pi [cytosol] | several | - | ABCA1 | -
(arm) | eicosanoate + Na+ -> pmet_HMR_8942 | extracellular | - | SLC27A1 or SLC27A3 or SLC27A4 | -
(No1) | 4.6296e-05 prot_Q6PCB7 [extracellular] + pmet_HMR_8942 [extracellular] -> eicosanoate [cytosol] + Na+ [cytosol] | several | - | SLC27A1 | -
(No2) | 4.6296e-05 prot_Q5K4L6 [extracellular] + pmet_HMR_8942 [extracellular] -> eicosanoate [cytosol] + Na+ [cytosol] | several | - | SLC27A3 | -
(No3) | 4.6296e-05 prot_Q6P1M0 [extracellular] + pmet_HMR_8942 [extracellular] -> eicosanoate [cytosol] + Na+ [cytosol] | several | - | SLC27A4 | -
(No2) | 4.6296e-05 prot_Q5K4L6 [extracellular] + pmet_HMR_0282 [extracellular] -> eicosanoate [cytosol] | several | - | SLC27A3 | -
(No3) | 4.6296e-05 prot_Q01469 [extracellular] + pmet_HMR_0282 [extracellular] -> eicosanoate [cytosol] | several | - | FABP5 | -
(No4) | 4.6296e-05 prot_Q6P1M0 [extracellular] + pmet_HMR_0282 [extracellular] -> eicosanoate [cytosol] | several | - | SLC27A4 | -
(arm) | elaidate -> pmet_HMR_0266 | extracellular | - | SLC27A1 or SLC27A3 or FABP5 or SLC27A4 | -
(No1) | 4.6296e-05 prot_Q6PCB7 [extracellular] + pmet_HMR_0266 [extracellular] -> elaidate [cytosol] | several | - | SLC27A1 | -
HMR_0269 | ATP [cytosol] + elaidate [cytosol] + H2O [cytosol] -> ADP [cytosol] + elaidate [extracellular] + Pi [cytosol] | several | - | ABCA1 | -
ATP-Binding Cassette (ABC) Tcdb:3.A.1.211.1 | ATP [cytosol] + elaidate [cytosol] + H2O [cytosol] -> ADP [cytosol] + elaidate [extracellular] + H+ [cytosol] + Pi [cytosol] | several | 1.3.3.6 | ABCA1 | -
(No2) | 4.6296e-05 prot_Q5K4L6 [extracellular] + pmet_HMR_0266 [extracellular] -> elaidate [cytosol] | several | - | SLC27A3 | -
(No3) | 4.6296e-05 prot_Q01469 [extracellular] + pmet_HMR_0266 [extracellular] -> elaidate [cytosol] | several | - | FABP5 | -
(No4) | 4.6296e-05 prot_Q6P1M0 [extracellular] + pmet_HMR_0266 [extracellular] -> elaidate [cytosol] | several | - | SLC27A4 | -
(arm) | EPA -> pmet_HMR_0360 | extracellular | - | SLC27A1 or SLC27A3 or FABP5 or SLC27A4 | -
(No1) | 4.6296e-05 prot_Q6PCB7 [extracellular] + pmet_HMR_0360 [extracellular] -> EPA [cytosol] | several | - | SLC27A1 | -
HMR 0363 | ATP [cytosol] + EPA [cytosol] + H2O [cytosol] -> ADP [cytosol] + EPA [extracellular] + Pi [cytosol] | several | - | ABCA1 | -
HMR_2575 | EPA [cytosol] -> EPA [peroxisome] | several | - | - | -
(reversible) | EPA [peroxisome] -> EPA [cytosol] | several | - | - | -
HMR_2564 | EPA [cytosol] -> EPA [nucleus] | several | - | - | -
(reversible) | EPA [nucleus] -> EPA [cytosol] | several | - | - | -
(No1) | EPA [cytosol] + H+ [cytosol] + NADPH [cytosol] + O2 [cytosol] + 5.2659e-08 prot_P35354 [extracellular] -> (18R)-HEPE [cytosol] + H2O [cytosol] + NADP+ [cytosol] | several | - | PTGS2 | -
Transport (ATP-Dependent) into Extracellular Space | (18R)-HEPE [cytosol] + ATP [cytosol] + H2O [cytosol] -> ADP [cytosol] + H+ [cytosol] + Pi [cytosol] + (18R)-HEPE [extracellular] | several | 3.6.3.44 | ABCC1 or ABCC4 | -
(No2) | 4.6296e-05 prot_Q5K4L6 [extracellular] + pmet_HMR_0360 [extracellular] -> EPA [cytosol] | several | - | SLC27A3 | -
(No3) | 4.6296e-05 prot_Q01469 [extracellular] + pmet_HMR_0360 [extracellular] -> EPA [cytosol] | several | - | FABP5 | -
(No4) | 4.6296e-05 prot_Q6P1M0 [extracellular] + pmet_HMR_0360 [extracellular] -> EPA [cytosol] | several | - | SLC27A4 | -
(arm) | gamma-linolenate -> pmet_HMR_0400 | extracellular | - | SLC27A1 or SLC27A3 or FABP5 or SLC27A4 | -
(No1) | 4.6296e-05 prot_Q6PCB7 [extracellular] + pmet_HMR_0400 [extracellular] -> gamma-linolenate [cytosol] | several | - | SLC27A1 | -
HMR_0403 | ATP [cytosol] + gamma-linolenate [cytosol] + H2O [cytosol] -> ADP [cytosol] + gamma-linolenate [extracellular] + Pi [cytosol] | several | - | ABCA1 | -
ATP-Binding Cassette (ABC) Tcdb:3.A.1.211.1 | ATP [cytosol] + gamma-linolenate [cytosol] + H2O [cytosol] -> ADP [cytosol] + gamma-linolenate [extracellular] + H+ [cytosol] + Pi [cytosol] | several | - | ABCA1 | -
(No2) | 4.6296e-05 prot_Q5K4L6 [extracellular] + pmet_HMR_0400 [extracellular] -> gamma-linolenate [cytosol] | several | - | SLC27A3 | -
(No3) | 4.6296e-05 prot_Q01469 [extracellular] + pmet_HMR_0400 [extracellular] -> gamma-linolenate [cytosol] | several | - | FABP5 | -
(No4) | 4.6296e-05 prot_Q6P1M0 [extracellular] + pmet_HMR_0400 [extracellular] -> gamma-linolenate [cytosol] | several | - | SLC27A4 | -
(arm) | henicosanoic acid -> pmet_HMR_0308 | extracellular | - | SLC27A1 or SLC27A3 or FABP5 or SLC27A4 | -
(No1) | 4.6296e-05 prot_Q6PCB7 [extracellular] + pmet_HMR_0308 [extracellular] -> henicosanoic acid [cytosol] | several | - | SLC27A1 | -
HMR 0311 | ATP [cytosol] + H2O [cytosol] + henicosanoic acid [cytosol] -> ADP [cytosol] + henicosanoic acid [extracellular] + Pi [cytosol] | several | - | ABCA1 | -
(No2) | 4.6296e-05 prot_Q5K4L6 [extracellular] + pmet_HMR_0308 [extracellular] -> henicosanoic acid [cytosol] | several | - | SLC27A3 | -
(No3) | 4.6296e-05 prot_Q01469 [extracellular] + pmet_HMR_0308 [extracellular] -> henicosanoic acid [cytosol] | several | - | FABP5 | -
(No4) | 4.6296e-05 prot_Q6P1M0 [extracellular] + pmet_HMR_0308 [extracellular] -> henicosanoic acid [cytosol] | several | - | SLC27A4 | -
(arm) | lauric acid -> pmet_HMR_0187 | extracellular | - | SLC27A1 or SLC27A3 or FABP5 or SLC27A4 | -
(No1) | 4.6296e-05 prot_Q6PCB7 [extracellular] + pmet_HMR_0187 [extracellular] -> lauric acid [cytosol] | several | - | SLC27A1 | -
(arm) | ATP + H2O + lauric acid -> pmet_HMR_0190 | cytosol | - | CA2 or NAE1 or ABCA1 or AP1G1 or CA5B or CA13 | -
(No1) | 6.6138e-11 prot_P00918 [extracellular] + pmet_HMR_0190 [cytosol] -> ADP [cytosol] + lauric acid [extracellular] + Pi [cytosol] | several | - | CA2 | -
(No2) | 6.6138e-11 prot_Q13564 [extracellular] + pmet_HMR_0190 [cytosol] -> ADP [cytosol] + lauric acid [extracellular] + Pi [cytosol] | several | - | NAE1 | -
(No3) | 6.6138e-11 prot_O95477 [extracellular] + pmet_HMR_0190 [cytosol] -> ADP [cytosol] + lauric acid [extracellular] + Pi [cytosol] | several | - | ABCA1 | -
(No4) | pmet_HMR_0190 [cytosol] + 6.6138e-11 prot_O43747 [extracellular] -> ADP [cytosol] + lauric acid [extracellular] + Pi [cytosol] | several | - | AP1G1 | -
(No5) | 6.6138e-11 prot_Q9Y2D0 [extracellular] + pmet_HMR_0190 [cytosol] -> ADP [cytosol] + lauric acid [extracellular] + Pi [cytosol] | several | - | CA5B | -
(No6) | 6.6138e-11 prot_Q8N1Q1 [extracellular] + pmet_HMR_0190 [cytosol] -> ADP [cytosol] + lauric acid [extracellular] + Pi [cytosol] | several | - | CA13 | -
(No2) | 4.6296e-05 prot_Q5K4L6 [extracellular] + pmet_HMR_0187 [extracellular] -> lauric acid [cytosol] | several | - | SLC27A3 | -
(No3) | 4.6296e-05 prot_Q01469 [extracellular] + pmet_HMR_0187 [extracellular] -> lauric acid [cytosol] | several | - | FABP5 | -
(No4) | 4.6296e-05 prot_Q6P1M0 [extracellular] + pmet_HMR_0187 [extracellular] -> lauric acid [cytosol] | several | - | SLC27A4 | -
(arm) | lignocerate -> pmet_HMR_0330 | extracellular | - | SLC27A1 or SLC27A3 or FABP5 or SLC27A4 | -
(No1) | 4.6296e-05 prot_Q6PCB7 [extracellular] + pmet_HMR_0330 [extracellular] -> lignocerate [cytosol] | several | - | SLC27A1 | -
HMR_0335 | ATP [cytosol] + H2O [cytosol] + lignocerate [cytosol] -> ADP [cytosol] + lignocerate [extracellular] + Pi [cytosol] | several | - | ABCA1 | -
(arm) | lignocerate + Na+ -> pmet_HMR_8946 | extracellular | - | SLC27A1 or SLC27A3 or SLC27A4 | -
(No1) | 4.6296e-05 prot_Q6PCB7 [extracellular] + pmet_HMR_8946 [extracellular] -> lignocerate [cytosol] + Na+ [cytosol] | several | - | SLC27A1 | -
ATP-Binding Cassette (ABC) Tcdb:3.A.1.211.1 | ATP [cytosol] + H2O [cytosol] + lignocerate [cytosol] -> ADP [cytosol] + H+ [cytosol] + lignocerate [extracellular] + Pi [cytosol] | several | - | ABCA1 | -
Lignocerate Transport by FATP (arm) | ATP [cytosol] + CoA [cytosol] + lignocerate [extracellular] -> pmet_LGNCFATPtc [cytosol] | several | - | SLC27A1 or SLC27A2 | -
Lignocerate Transport by FATP (No1) | 4.6296e-05 prot_Q6PCB7 [extracellular] + pmet_LGNCFATPtc [cytosol] -> AMP [cytosol] + PPi [cytosol] + tetracosanoyl-CoA [cytosol] | several | - | SLC27A1 | -
HMR_3019 | tetracosanoyl-CoA [cytosol] -> tetracosanoyl-CoA [peroxisome] | several | - | ABCD1 | -
(reversible) | tetracosanoyl-CoA [peroxisome] -> tetracosanoyl-CoA [cytosol] | several | - | ABCD1 | -
Transport of Lignocericyl Coenzyme A from Cytosol to Peroxisome. | ATP [cytosol] + H2O [cytosol] + tetracosanoyl-CoA [cytosol] -> ADP [cytosol] + H+ [cytosol] + Pi [cytosol] + tetracosanoyl-CoA [peroxisome] | several | - | ABCD1 and ABCD2 | -
Lignocerate Transport by FATP (No2) | 0.0095785 prot_O14975 [extracellular] + pmet_LGNCFATPtc [cytosol] -> AMP [cytosol] + PPi [cytosol] + tetracosanoyl-CoA [cytosol] | several | - | SLC27A2 | -
(No2) | 4.6296e-05 prot_Q5K4L6 [extracellular] + pmet_HMR_8946 [extracellular] -> lignocerate [cytosol] + Na+ [cytosol] | several | - | SLC27A3 | -
(No3) | 4.6296e-05 prot_Q6P1M0 [extracellular] + pmet_HMR_8946 [extracellular] -> lignocerate [cytosol] + Na+ [cytosol] | several | - | SLC27A4 | -
(No2) | 4.6296e-05 prot_Q5K4L6 [extracellular] + pmet_HMR_0330 [extracellular] -> lignocerate [cytosol] | several | - | SLC27A3 | -
(No3) | 4.6296e-05 prot_Q01469 [extracellular] + pmet_HMR_0330 [extracellular] -> lignocerate [cytosol] | several | - | FABP5 | -
(No4) | 4.6296e-05 prot_Q6P1M0 [extracellular] + pmet_HMR_0330 [extracellular] -> lignocerate [cytosol] | several | - | SLC27A4 | -
(arm) | linoleate -> pmet_HMR_0396 | extracellular | - | SLC27A1 or SLC27A3 or FABP5 or SLC27A4 | -
(No1) | 4.6296e-05 prot_Q6PCB7 [extracellular] + pmet_HMR_0396 [extracellular] -> linoleate [cytosol] | several | - | SLC27A1 | -
HMR_0399 | ATP [cytosol] + H2O [cytosol] + linoleate [cytosol] -> ADP [cytosol] + linoleate [extracellular] + Pi [cytosol] | several | - | ABCA1 | -
Uptake of Linoleic Acid (No1) | ATP [cytosol] + CoA [cytosol] + linoleate [extracellular] + 4.6296e-05 prot_Q6P1M0 [extracellular] -> AMP [cytosol] + linoleoyl-CoA [cytosol] + PPi [cytosol] | several | - | SLC27A4 | -
HMR_3013 | ATP [cytosol] + H2O [cytosol] + linoleoyl-CoA [cytosol] -> ADP [cytosol] + linoleoyl-CoA [peroxisome] + Pi [cytosol] | several | - | IDH3G or ABCD1 or SSR4 or BCAP31 | -
ATP-Binding Cassette (ABC) Tcdb:3.A.1.203.3 | ATP [cytosol] + H2O [cytosol] + linoleoyl-CoA [cytosol] -> ADP [cytosol] + H+ [cytosol] + linoleoyl-CoA [peroxisome] + Pi [cytosol] | several | - | ABCD1 | -
ATP-Binding Cassette (ABC) Tcdb:3.A.1.211.1 | ATP [cytosol] + H2O [cytosol] + linoleate [cytosol] -> ADP [cytosol] + H+ [cytosol] + linoleate [extracellular] + Pi [cytosol] | several | 1.3.3.6 | ABCA1 | -
(No2) | 4.6296e-05 prot_Q5K4L6 [extracellular] + pmet_HMR_0396 [extracellular] -> linoleate [cytosol] | several | - | SLC27A3 | -
(No3) | 4.6296e-05 prot_Q01469 [extracellular] + pmet_HMR_0396 [extracellular] -> linoleate [cytosol] | several | - | FABP5 | -
(No4) | 4.6296e-05 prot_Q6P1M0 [extracellular] + pmet_HMR_0396 [extracellular] -> linoleate [cytosol] | several | - | SLC27A4 | -
HMR 0019 | cholesterol-ester pool [extracellular] -> cholesterol-ester pool [lysosome] | several | - | SCARB1 | -
HMR 3597 | cholesterol-ester pool [lysosome] -> cholesterol-ester pool [endoplasmic reticulum] | several | - | - | -
HMR_0440 | phytanic acid [extracellular] -> phytanic acid [cytosol] | several | - | - | -
HMR_1082 | leukotriene C4 [cytosol] -> leukotriene C4 [extracellular] | several | - | ABCC1 | -
HMR_3858 | D-lactate [extracellular] + H+ [extracellular] -> D-lactate [cytosol] + H+ [cytosol] | several | - | SLC16A6 or SLC16A7 or SLC16A3 or SLC16A1 | -
HMR_8513 | D-lactate [cytosol] + H+ [cytosol] -> D-lactate [mitochondria] + H+ [mitochondria] | several | - | SLC16A1 | -
(reversible) | D-lactate [mitochondria] + H+ [mitochondria] -> D-lactate [cytosol] + H+ [cytosol] | several | - | SLC16A1 | -
HMR_4721 | Na+ [extracellular] + pantothenate [extracellular] -> Na+ [cytosol] + pantothenate [cytosol] | several | - | SLC5A6 | -
HMR_4873 | NH3 [cytosol] -> NH3 [extracellular] | several | - | RHAG | -
HMR_4885 | H2O [cytosol] -> H2O [extracellular] | several | - | AQP3 or AQP7B | -
HMR_4896 | O2 [cytosol] -> O2 [extracellular] | several | - | - | -
HMR_4911 | 3 Na+ [extracellular] + 2 Pi [extracellular] -> 3 Na+ [cytosol] + 2 Pi [cytosol] | several | - | SLC20A1 or SLC20A2 | -
HMR_4912 | 2 Na+ [extracellular] + Pi [extracellular] -> 2 Na+ [cytosol] + Pi [cytosol] | several | - | SLC20A1 or SLC20A2 | -
HMR_4919 | CO2 [cytosol] -> CO2 [extracellular] | several | - | - | -
HMR_4996 | glucosamine [extracellular] -> glucosamine [cytosol] | several | - | SLC2A1 | -
HMR_5021 | ascorbate [extracellular] + Na+ [extracellular] -> ascorbate [cytosol] + Na+ [cytosol] | several | - | SLC23A2 | -
HMR_5237 | LDL remnant [extracellular] -> LDL remnant [lysosome] | several | - | - | -
HMR_5246 | chylomicron remnant [extracellular] -> chylomicron remnant [lysosome] | several | - | LDLR | -
HMR_5303 | ATP [cytosol] -> ATP [extracellular] | several | - | - | -
HMR_5328 | aspartate [extracellular] + Na+ [extracellular] -> aspartate [cytosol] + Na+ [cytosol] | several | - | SLC1A3 or SLC1A1 or SLC25A20 | -
(reversible) | 3-sulfinoalanine [mitochondria] + aspartate [cytosol] -> 3-sulfinoalanine [cytosol] + aspartate [mitochondria] | several | - | SLC25A13 or SLC25A12 | -
HMR_3863 | 3-sulfinoalanine [cytosol] + aspartate [mitochondria] -> 3-sulfinoalanine [mitochondria] + aspartate [cytosol] | several | - | SLC25A13 or SLC25A12 | -
HMR 3864 | 3-sulfinoalanine [mitochondria] + glutamate [cytosol] + H+ [inner mitochondria] -> 3-sulfinoalanine [cytosol] + glutamate [mitochondria] + H+ [mitochondria] | several | - | SLC25A13 or SLC25A12 | -
HMR_3825 | aspartate [mitochondria] + glutamate [cytosol] + H+ [inner mitochondria] -> aspartate [cytosol] + glutamate [mitochondria] + H+ [mitochondria] | several | - | SLC25A13 or SLC25A12 | -
HMR_5413 | H+ [extracellular] + Pi [extracellular] -> H+ [cytosol] + Pi [cytosol] | several | - | SLC20A1 or SLC20A2 | -
HMR_5430 | H+ [cytosol] + Na+ [extracellular] -> H+ [extracellular] + Na+ [cytosol] | several | - | SLC9A1 or SLC9A2 or SLC9A5 or SLC9A4 or SLC9A9 | -
HMR_5446 | ATP [cytosol] + H2O [cytosol] + urate [cytosol] -> ADP [cytosol] + Pi [cytosol] + urate [extracellular] | several | - | ABCC4 | -
HMR_5447 | aspartate [extracellular] + H+ [extracellular] + K+ [cytosol] + 3 Na+ [extracellular] -> aspartate [cytosol] + H+ [cytosol] + K+ [extracellular] + 3 Na+ [cytosol] | several | - | SLC1A3 or SLC1A1 | -
HMR_5451 | 2 Na+ [extracellular] + taurine [extracellular] -> 2 Na+ [cytosol] + taurine [cytosol] | several | - | SLC6A6 | -
HMR_4986 | taurine [cytosol] -> taurine [peroxisome] | several | - | SLC6A6 | -
(reversible) | taurine [peroxisome] -> taurine [cytosol] | several | - | SLC6A6 | -
HMR_5452 | Na+ [cytosol] + taurine [cytosol] -> Na+ [peroxisome] + taurine [peroxisome] | several | - | SLC6A6 | -
(reversible) | Na+ [peroxisome] + taurine [peroxisome] -> Na+ [cytosol] + taurine [cytosol] | several | - | SLC6A6 | -
HMR_5987 | Fe2+ [extracellular] + H+ [extracellular] -> Fe2+ [cytosol] + H+ [cytosol] | several | - | SLC11A2 | -
HMR_5420 | Fe2+ [cytosol] -> Fe2+ [mitochondria] | several | - | SLC25A37 or SLC25A28 | -
HMR_5996 | citrate [extracellular] + 3 Na+ [extracellular] -> citrate [cytosol] + 3 Na+ [cytosol] | several | - | SLC7A6 | -
HMR_4972 | citrate [cytosol] + isocitrate [mitochondria] -> citrate [mitochondria] + isocitrate [cytosol] | several | - | SLC25A1 | -
HMR 4964 | citrate [mitochondria] + H+ [mitochondria] + malate [cytosol] -> citrate [cytosol] + H+ [cytosol] + malate [mitochondria] | several | - | SLC25A1 | -
HMR_6286 | AKG [mitochondria] + citrate [cytosol] + H+ [cytosol] -> AKG [cytosol] + citrate [mitochondria] + H+ [mitochondria] | several | - | SLC25A1 | -
HMR_6014 | AKG [cytosol] + pyruvate [extracellular] -> AKG [extracellular] + pyruvate [cytosol] | several | - | SLC16A6 or SLC16A7 or SLC16A3 or SLC16A1 | -
HMR_4933 | AKG [extracellular] + Na+ [extracellular] -> AKG [cytosol] + Na+ [cytosol] | several | - | SLC25A19 | -
HMR_6022 | acetate [extracellular] + AKG [cytosol] -> acetate [cytosol] + AKG [extracellular] | several | - | SLC16A6 or SLC16A7 or SLC16A3 or SLC16A1 | -
HMR_6001 | acetate [cytosol] + acetoacetate [extracellular] -> acetate [extracellular] + acetoacetate [cytosol] | several | - | SLC16A6 or SLC16A7 or SLC16A3 or SLC16A1 | -
HMR_4935 | acetate [extracellular] + H+ [extracellular] -> acetate [cytosol] + H+ [cytosol] | several | - | SLC16A6 or SLC16A7 or SLC16A3 or SLC16A1 | -
HMR_6015 | acetate [cytosol] + pyruvate [extracellular] -> acetate [extracellular] + pyruvate [cytosol] | several | - | SLC16A6 or SLC16A7 or SLC16A3 or SLC16A1 | -
HMR_6008 | 2-hydroxybutyrate [cytosol] + acetate [extracellular] -> 2-hydroxybutyrate [extracellular] + acetate [cytosol] | several | - | SLC16A6 or SLC16A7 or SLC16A3 or SLC16A1 | -
HMR_6054 | (R)-3-hydroxybutanoate [cytosol] + 2-hydroxybutyrate [extracellular] -> (R)-3-hydroxybutanoate [extracellular] + 2-hydroxybutyrate [cytosol] | several | - | SLC16A6 or SLC16A7 or SLC16A3 or SLC16A1 | -
HMR_5018 | (R)-3-hydroxybutanoate [extracellular] + H+ [extracellular] -> (R)-3-hydroxybutanoate [cytosol] + H+ [cytosol] | several | - | SLC16A6 or SLC16A7 or SLC16A3 or SLC16A1 | -
HMR_6021 | (R)-3-hydroxybutanoate [cytosol] + pyruvate [extracellular] -> (R)-3-hydroxybutanoate [extracellular] + pyruvate [cytosol] | several | - | SLC16A6 or SLC16A7 or SLC16A3 or SLC16A1 | -
(reversible) | (R)-3-hydroxybutanoate [extracellular] + pyruvate [cytosol] -> (R)-3-hydroxybutanoate [cytosol] + pyruvate [extracellular] | several | - | SLC16A6 or SLC16A7 or SLC16A3 or SLC16A1 | -
HMR_6029 | (R)-3-hydroxybutanoate [cytosol] + AKG [extracellular] -> (R)-3-hydroxybutanoate [extracellular] + AKG [cytosol] | several | - | SLC16A6 or SLC16A7 or SLC16A3 or SLC16A1 | -
(reversible) | (R)-3-hydroxybutanoate [extracellular] + AKG [cytosol] -> (R)-3-hydroxybutanoate [cytosol] + AKG [extracellular] | several | - | SLC16A6 or SLC16A7 or SLC16A3 or SLC16A1 | -
HMR_6036 | (R)-3-hydroxybutanoate [cytosol] + acetate [extracellular] -> (R)-3-hydroxybutanoate [extracellular] + acetate [cytosol] | several | - | SLC16A6 or SLC16A7 or SLC16A3 or SLC16A1 | -
(reversible) | (R)-3-hydroxybutanoate [extracellular] + acetate [cytosol] -> (R)-3-hydroxybutanoate [cytosol] + acetate [extracellular] | several | - | SLC16A6 or SLC16A7 or SLC16A3 or SLC16A1 | -
HMR_6041 | (R)-3-hydroxybutanoate [cytosol] + formate [extracellular] -> (R)-3-hydroxybutanoate [extracellular] + formate [cytosol] | several | - | SLC16A6 or SLC16A7 or SLC16A3 or SLC16A1 | -
(reversible) | (R)-3-hydroxybutanoate [extracellular] + formate [cytosol] -> (R)-3-hydroxybutanoate [cytosol] + formate [extracellular] | several | - | SLC16A6 or SLC16A7 or SLC16A3 or SLC16A1 | -
HMR_6045 | (R)-3-hydroxybutanoate [cytosol] + propanoate [extracellular] -> (R)-3-hydroxybutanoate [extracellular] + propanoate [cytosol] | several | - | SLC16A6 or SLC16A7 or SLC16A3 or SLC16A1 | -
(reversible) | (R)-3-hydroxybutanoate [extracellular] + propanoate [cytosol] -> (R)-3-hydroxybutanoate [cytosol] + propanoate [extracellular] | several | - | SLC16A6 or SLC16A7 or SLC16A3 or SLC16A1 | -
HMR_6047 | (R)-3-hydroxybutanoate [cytosol] + acetoacetate [extracellular] -> (R)-3-hydroxybutanoate [extracellular] + acetoacetate [cytosol] | several | - | SLC16A6 or SLC16A7 or SLC16A3 or SLC16A1 | -
(reversible) | (R)-3-hydroxybutanoate [extracellular] + acetoacetate [cytosol] -> (R)-3-hydroxybutanoate [cytosol] + acetoacetate [extracellular] | several | - | SLC16A6 or SLC16A7 or SLC16A3 or SLC16A1 | -
HMR_6050 | (R)-3-hydroxybutanoate [cytosol] + L-lactate [extracellular] -> (R)-3-hydroxybutanoate [extracellular] + L-lactate [cytosol] | several | - | SLC16A6 or SLC16A7 or SLC16A3 or SLC16A1 | -
(reversible) | (R)-3-hydroxybutanoate [extracellular] + L-lactate [cytosol] -> (R)-3-hydroxybutanoate [cytosol] + L-lactate [extracellular] | several | - | SLC16A6 or SLC16A7 or SLC16A3 or SLC16A1 | -
HMR_6052 | (R)-3-hydroxybutanoate [cytosol] + butyrate [extracellular] -> (R)-3-hydroxybutanoate [extracellular] + butyrate [cytosol] | several | - | SLC16A6 or SLC16A7 or SLC16A3 or SLC16A1 | -
(reversible) | (R)-3-hydroxybutanoate [extracellular] + butyrate [cytosol] -> (R)-3-hydroxybutanoate [cytosol] + butyrate [extracellular] | several | - | SLC16A6 or SLC16A7 or SLC16A3 or SLC16A1 | -
HMR_6053 | (R)-3-hydroxybutanoate [cytosol] + retinoate [extracellular] -> (R)-3-hydroxybutanoate [extracellular] + retinoate [cytosol] | several | - | SLC16A6 or SLC16A7 or SLC16A3 or SLC16A1 | -
(reversible) | (R)-3-hydroxybutanoate [extracellular] + retinoate [cytosol] -> (R)-3-hydroxybutanoate [cytosol] + retinoate [extracellular] | several | - | SLC16A6 or SLC16A7 or SLC16A3 or SLC16A1 | -
HMR_5016 | (R)-3-hydroxybutanoate [cytosol] + H+ [cytosol] -> (R)-3-hydroxybutanoate [mitochondria] + H+ [mitochondria] | several | - | SLC16A1 | -
HMR_6005 | acetoacetate [cytosol] + retinoate [extracellular] -> acetoacetate [extracellular] + retinoate [cytosol] | several | - | SLC16A6 or SLC16A7 or SLC16A3 or SLC16A1 | -
HMR_4976 | acetoacetate [extracellular] + H+ [extracellular] -> acetoacetate [cytosol] + H+ [cytosol] | several | - | SLC16A6 or SLC16A7 or SLC16A3 or SLC16A1 | -
HMR_6000 | acetoacetate [cytosol] + pyruvate [extracellular] -> acetoacetate [extracellular] + pyruvate [cytosol] | several | - | SLC16A6 or SLC16A7 or SLC16A3 or SLC16A1 | -
HMR_6004 | acetoacetate [extracellular] + L-lactate [cytosol] -> acetoacetate [cytosol] + L-lactate [extracellular] | several | - | SLC16A6 or SLC16A7 or SLC16A3 or SLC16A1 | -
HMR_6002 | acetoacetate [cytosol] + formate [extracellular] -> acetoacetate [extracellular] + formate [cytosol] | several | - | SLC16A6 or SLC16A7 or SLC16A3 or SLC16A1 | -
HMR_6006 | 2-hydroxybutyrate [cytosol] + acetoacetate [extracellular] -> 2-hydroxybutyrate [extracellular] + acetoacetate [cytosol] | several | - | SLC16A6 or SLC16A7 or SLC16A3 or SLC16A1 | -
HMR_8075 | 2-hydroxybutyrate [extracellular] + H+ [extracellular] -> 2-hydroxybutyrate [cytosol] + H+ [cytosol] | several | - | SLC16A7 or SLC16A3 or SLC16A1 | -
HMR_6007 | 2-hydroxybutyrate [cytosol] + pyruvate [extracellular] -> 2-hydroxybutyrate [extracellular] + pyruvate [cytosol] | several | - | SLC16A6 or SLC16A7 or SLC16A3 or SLC16A1 | -
(reversible) | 2-hydroxybutyrate [extracellular] + acetoacetate [cytosol] -> 2-hydroxybutyrate [cytosol] + acetoacetate [extracellular] | several | - | SLC16A6 or SLC16A7 or SLC16A3 or SLC16A1 | -
HMR_6009 | 2-hydroxybutyrate [cytosol] + formate [extracellular] -> 2-hydroxybutyrate [extracellular] + formate [cytosol] | several | - | SLC16A6 or SLC16A7 or SLC16A3 or SLC16A1 | -
(reversible) | 2-hydroxybutyrate [extracellular] + pyruvate [cytosol] -> 2-hydroxybutyrate [cytosol] + pyruvate [extracellular] | several | - | SLC16A6 or SLC16A7 or SLC16A3 or SLC16A1 | -
HMR_6010 | 2-hydroxybutyrate [cytosol] + propanoate [extracellular] -> 2-hydroxybutyrate [extracellular] + propanoate [cytosol] | several | - | SLC16A6 or SLC16A7 or SLC16A3 or SLC16A1 | -
(reversible) | 2-hydroxybutyrate [extracellular] + acetate [cytosol] -> 2-hydroxybutyrate [cytosol] + acetate [extracellular] | several | - | SLC16A6 or SLC16A7 or SLC16A3 or SLC16A1 | -
HMR_6011 | 2-hydroxybutyrate [cytosol] + L-lactate [extracellular] -> 2-hydroxybutyrate [extracellular] + L-lactate [cytosol] | several | - | SLC16A6 or SLC16A7 or SLC16A3 or SLC16A1 | -
(reversible) | 2-hydroxybutyrate [extracellular] + formate [cytosol] -> 2-hydroxybutyrate [cytosol] + formate [extracellular] | several | - | SLC16A6 or SLC16A7 or SLC16A3 or SLC16A1 | -
HMR_6012 | 2-hydroxybutyrate [cytosol] + butyrate [extracellular] -> 2-hydroxybutyrate [extracellular] + butyrate [cytosol] | several | - | SLC16A6 or SLC16A7 or SLC16A3 or SLC16A1 | -
(reversible) | 2-hydroxybutyrate [extracellular] + propanoate [cytosol] -> 2-hydroxybutyrate [cytosol] + propanoate [extracellular] | several | - | SLC16A6 or SLC16A7 or SLC16A3 or SLC16A1 | -
HMR_6013 | 2-hydroxybutyrate [cytosol] + retinoate [extracellular] -> 2-hydroxybutyrate [extracellular] + retinoate [cytosol] | several | - | SLC16A6 or SLC16A7 or SLC16A3 or SLC16A1 | -
(reversible) | 2-hydroxybutyrate [extracellular] + L-lactate [cytosol] -> 2-hydroxybutyrate [cytosol] + L-lactate [extracellular] | several | - | SLC16A6 or SLC16A7 or SLC16A3 or SLC16A1 | -
HMR_6030 | 2-hydroxybutyrate [cytosol] + AKG [extracellular] -> 2-hydroxybutyrate [extracellular] + AKG [cytosol] | several | - | SLC16A6 or SLC16A7 or SLC16A3 or SLC16A1 | -
(reversible) | 2-hydroxybutyrate [extracellular] + butyrate [cytosol] -> 2-hydroxybutyrate [cytosol] + butyrate [extracellular] | several | - | SLC16A6 or SLC16A7 or SLC16A3 or SLC16A1 | -
(reversible) | (R)-3-hydroxybutanoate [extracellular] + 2-hydroxybutyrate [cytosol] -> (R)-3-hydroxybutanoate [cytosol] + 2-hydroxybutyrate [extracellular] | several | - | SLC16A6 or SLC16A7 or SLC16A3 or SLC16A1 | -
(reversible) | 2-hydroxybutyrate [extracellular] + retinoate [cytosol] -> 2-hydroxybutyrate [cytosol] + retinoate [extracellular] | several | - | SLC16A6 or SLC16A7 or SLC16A3 or SLC16A1 | -
HMR_6020 | pyruvate [cytosol] + retinoate [extracellular] -> pyruvate [extracellular] + retinoate [cytosol] | several | - | SLC16A6 or SLC16A7 or SLC16A3 or SLC16A1 | -
HMR_4928 | H+ [extracellular] + pyruvate [extracellular] -> H+ [cytosol] + pyruvate [cytosol] | several | - | SLC16A6 or SLC16A7 or SLC16A3 or SLC16A1 | -
HMR_4926 | H+ [cytosol] + pyruvate [cytosol] -> H+ [mitochondria] + pyruvate [mitochondria] | several | - | MPC1 or MPC2 | -
HMR_4930 | H+ [cytosol] + pyruvate [cytosol] -> H+ [peroxisome] + pyruvate [peroxisome] | several | - | SLC16A6 or SLC16A7 or SLC16A3 or SLC16A1 | -
(reversible) | H+ [peroxisome] + pyruvate [peroxisome] -> H+ [cytosol] + pyruvate [cytosol] | several | - | SLC16A6 or SLC16A7 or SLC16A3 or SLC16A1 | -
(reversible) | acetoacetate [extracellular] + pyruvate [cytosol] -> acetoacetate [cytosol] + pyruvate [extracellular] | several | - | SLC16A6 or SLC16A7 or SLC16A3 or SLC16A1 | -
HMR_6003 | acetoacetate [cytosol] + propanoate [extracellular] -> acetoacetate [extracellular] + propanoate [cytosol] | several | - | SLC16A6 or SLC16A7 or SLC16A3 or SLC16A1 | -
HMR_6025 | acetoacetate [extracellular] + AKG [cytosol] -> acetoacetate [cytosol] + AKG [extracellular] | several | - | SLC16A6 or SLC16A7 or SLC16A3 or SLC16A1 | -
HMR_6046 | acetoacetate [cytosol] + butyrate [extracellular] -> acetoacetate [extracellular] + butyrate [cytosol] | several | - | SLC16A6 or SLC16A7 or SLC16A3 or SLC16A1 | -
(reversible) | acetoacetate [extracellular] + formate [cytosol] -> acetoacetate [cytosol] + formate [extracellular] | several | - | SLC16A6 or SLC16A7 or SLC16A3 or SLC16A1 | -
HMR_4977 | acetoacetate [cytosol] + H+ [cytosol] -> acetoacetate [mitochondria] + H+ [mitochondria] | several | - | SLC16A1 | -
(reversible) | acetate [extracellular] + acetoacetate [cytosol] -> acetate [cytosol] + acetoacetate [extracellular] | several | - | SLC16A6 or SLC16A7 or SLC16A3 or SLC16A1 | -
HMR_6031 | acetate [cytosol] + formate [extracellular] -> acetate [extracellular] + formate [cytosol] | several | - | SLC16A6 or SLC16A7 or SLC16A3 or SLC16A1 | -
HMR_6033 | acetate [extracellular] + L-lactate [cytosol] -> acetate [cytosol] + L-lactate [extracellular] | several | - | SLC16A6 or SLC16A7 or SLC16A3 or SLC16A1 | -
HMR_6032 | acetate [cytosol] + propanoate [extracellular] -> acetate [extracellular] + propanoate [cytosol] | several | - | SLC16A6 or SLC16A7 or SLC16A3 or SLC16A1 | -
(reversible) | acetate [extracellular] + pyruvate [cytosol] -> acetate [cytosol] + pyruvate [extracellular] | several | - | SLC16A6 or SLC16A7 or SLC16A3 or SLC16A1 | -
HMR_6034 | acetate [cytosol] + butyrate [extracellular] -> acetate [extracellular] + butyrate [cytosol] | several | - | SLC16A6 or SLC16A7 or SLC16A3 or SLC16A1 | -
(reversible) | acetate [extracellular] + formate [cytosol] -> acetate [cytosol] + formate [extracellular] | several | - | SLC16A6 or SLC16A7 or SLC16A3 or SLC16A1 | -
HMR_6035 | acetate [cytosol] + retinoate [extracellular] -> acetate [extracellular] + retinoate [cytosol] | several | - | SLC16A6 or SLC16A7 or SLC16A3 or SLC16A1 | -
(reversible) | acetate [extracellular] + propanoate [cytosol] -> acetate [cytosol] + propanoate [extracellular] | several | - | SLC16A6 or SLC16A7 or SLC16A3 or SLC16A1 | -
HMR_5292 | acetate [cytosol] -> acetate [mitochondria] | several | - | SLC16A13 | -
(reversible) | acetate [mitochondria] -> acetate [cytosol] | several | - | SLC16A13 | -
HMR_8496 | acetate [cytosol] -> acetate [Golgi apparatus] | several | - | SLC16A13 | -
(reversible) | acetate [Golgi apparatus] -> acetate [cytosol] | several | - | SLC16A13 | -
(reversible) | acetate [cytosol] + AKG [extracellular] -> acetate [extracellular] + AKG [cytosol] | several | - | SLC16A6 or SLC16A7 or SLC16A3 or SLC16A1 | -
(reversible) | acetate [extracellular] + butyrate [cytosol] -> acetate [cytosol] + butyrate [extracellular] | several | - | SLC16A6 or SLC16A7 or SLC16A3 or SLC16A1 | -
(reversible) | acetate [cytosol] + L-lactate [extracellular] -> acetate [extracellular] + L-lactate [cytosol] | several | - | SLC16A6 or SLC16A7 or SLC16A3 or SLC16A1 | -
(reversible) | acetate [extracellular] + retinoate [cytosol] -> acetate [cytosol] + retinoate [extracellular] | several | - | SLC16A6 or SLC16A7 or SLC16A3 or SLC16A1 | -
HMR_6028 | AKG [cytosol] + retinoate [extracellular] -> AKG [extracellular] + retinoate [cytosol] | several | - | SLC16A6 or SLC16A7 or SLC16A3 or SLC16A1 | -
(reversible) | AKG [extracellular] + pyruvate [cytosol] -> AKG [cytosol] + pyruvate [extracellular] | several | - | SLC16A6 or SLC16A7 or SLC16A3 or SLC16A1 | -
HMR_6023 | AKG [cytosol] + formate [extracellular] -> AKG [extracellular] + formate [cytosol] | several | - | SLC16A6 or SLC16A7 or SLC16A3 or SLC16A1 | -
(reversible) | AKG [extracellular] + formate [cytosol] -> AKG [cytosol] + formate [extracellular] | several | - | SLC16A6 or SLC16A7 or SLC16A3 or SLC16A1 | -
HMR_6024 | AKG [cytosol] + propanoate [extracellular] -> AKG [extracellular] + propanoate [cytosol] | several | - | SLC16A6 or SLC16A7 or SLC16A3 or SLC16A1 | -
(reversible) | AKG [extracellular] + propanoate [cytosol] -> AKG [cytosol] + propanoate [extracellular] | several | - | SLC16A6 or SLC16A7 or SLC16A3 or SLC16A1 | -
HMR_6026 | AKG [cytosol] + L-lactate [extracellular] -> AKG [extracellular] + L-lactate [cytosol] | several | - | SLC16A6 or SLC16A7 or SLC16A3 or SLC16A1 | -
(reversible) | acetoacetate [cytosol] + AKG [extracellular] -> acetoacetate [extracellular] + AKG [cytosol] | several | - | SLC16A6 or SLC16A7 or SLC16A3 or SLC16A1 | -
(reversible) | acetoacetate [extracellular] + propanoate [cytosol] -> acetoacetate [cytosol] + propanoate [extracellular] | several | - | SLC16A6 or SLC16A7 or SLC16A3 or SLC16A1 | -
(reversible) | acetoacetate [cytosol] + L-lactate [extracellular] -> acetoacetate [extracellular] + L-lactate [cytosol] | several | - | SLC16A6 or SLC16A7 or SLC16A3 or SLC16A1 | -
(reversible) | acetoacetate [extracellular] + retinoate [cytosol] -> acetoacetate [cytosol] + retinoate [extracellular] | several | - | SLC16A6 or SLC16A7 or SLC16A3 or SLC16A1 | -
HMR_6040 | formate [cytosol] + retinoate [extracellular] -> formate [extracellular] + retinoate [cytosol] | several | - | SLC16A6 or SLC16A7 or SLC16A3 or SLC16A1 | -
HMR_6038 | formate [extracellular] + L-lactate [cytosol] -> formate [cytosol] + L-lactate [extracellular] | several | - | SLC16A6 or SLC16A7 or SLC16A3 or SLC16A1 | -
HMR_6016 | formate [cytosol] + pyruvate [extracellular] -> formate [extracellular] + pyruvate [cytosol] | several | - | SLC16A6 or SLC16A7 or SLC16A3 or SLC16A1 | -
HMR_6039 | butyrate [cytosol] + formate [extracellular] -> butyrate [extracellular] + formate [cytosol] | several | - | SLC16A6 or SLC16A7 or SLC16A3 or SLC16A1 | -
HMR_6027 | AKG [cytosol] + butyrate [extracellular] -> AKG [extracellular] + butyrate [cytosol] | several | - | SLC16A6 or SLC16A7 or SLC16A3 or SLC16A1 | -
(reversible) | AKG [extracellular] + L-lactate [cytosol] -> AKG [cytosol] + L-lactate [extracellular] | several | - | SLC16A6 or SLC16A7 or SLC16A3 or SLC16A1 | -
HMR_4851 | AKG [cytosol] + succinate [mitochondria] -> AKG [mitochondria] + succinate [cytosol] | several | - | SLC25A10 | -
HMR_6289 | AKG [mitochondria] + H+ [cytosol] + isocitrate [cytosol] -> AKG [cytosol] + H+ [mitochondria] + isocitrate [mitochondria] | several | - | SLC25A1 | -
HMR_4852 | AKG [cytosol] + malate [mitochondria] -> AKG [mitochondria] + malate [cytosol] | several | - | SLC25A11 | -
HMR_6293 | AKG [mitochondria] + cis-aconitate [cytosol] + H+ [cytosol] -> AKG [cytosol] + cis-aconitate [mitochondria] + H+ [mitochondria] | several | - | SLC25A1 | -
HMR_6330 | AKG [cytosol] + Pi [mitochondria] -> AKG [mitochondria] + Pi [cytosol] | several | - | SLC25A10 | -
(reversible) | AKG [mitochondria] + succinate [cytosol] -> AKG [cytosol] + succinate [mitochondria] | several | - | SLC25A10 | -
HMR_6391 | AKG [cytosol] + GSH [mitochondria] -> AKG [mitochondria] + GSH [cytosol] | several | - | SLC25A11 | -
(reversible) | AKG [mitochondria] + malate [cytosol] -> AKG [cytosol] + malate [mitochondria] | several | - | SLC25A11 | -
HMR_0713 | AKG [cytosol] + isocitrate [peroxisome] -> AKG [peroxisome] + isocitrate [cytosol] | several | - | HIF1A | -
HMR_6290 | H+ [cytosol] + isocitrate [cytosol] + succinate [mitochondria] -> H+ [mitochondria] + isocitrate [mitochondria] + succinate [cytosol] | several | - | SLC25A1 | -
HMR_6277 | cis-aconitate [cytosol] + isocitrate [mitochondria] -> cis-aconitate [mitochondria] + isocitrate [cytosol] | several | - | SLC25A1 | -
HMR_6298 | cis-aconitate [mitochondria] + PEP [cytosol] -> cis-aconitate [cytosol] + PEP [mitochondria] | several | - | SLC25A1 | -
HMR_6276 | cis-aconitate [cytosol] + citrate [mitochondria] -> cis-aconitate [mitochondria] + citrate [cytosol] | several | - | SLC25A1 | -
Mitochondrial Carrier (Mc) Tcdb:2.A.29.7.2 | AKG [cytosol] + cis-aconitate [mitochondria] -> AKG [mitochondria] + cis-aconitate [cytosol] | several | - | SLC25A1 | -
(reversible) | AKG [mitochondria] + Pi [cytosol] -> AKG [cytosol] + Pi [mitochondria] | several | - | SLC25A10 | -
Mitochondrial Carrier (Mc) Tcdb:2.A.29.7.2 | AKG [cytosol] + isocitrate [mitochondria] -> AKG [mitochondria] + isocitrate [cytosol] | several | - | SLC25A1 | -
(reversible) | AKG [mitochondria] + GSH [cytosol] -> AKG [cytosol] + GSH [mitochondria] | several | - | SLC25A11 | -
Mitochondrial Carrier (Mc) Tcdb:2.A.29.7.2 | AKG [cytosol] + citrate [mitochondria] -> AKG [mitochondria] + citrate [cytosol] | several | - | SLC25A1 | -